. (ModelSEED/MicrobiomeNotebooks): Valine, leucine and isoleucine degradation
Organism: [Clostridium] methylpentosum DSM 5476
4 reactions and 2 genes.
The model file names no subsystems; reactions are grouped by the subsystem or pathway that their identifiers have in BiGG, VMH, KEGG or MetaCyc, so a group may be only a fragment of its pathway.

1. Propanoyl-CoA:carbon-dioxide ligase (ADP-forming) (rxn01355_c0), EC 6.4.1.3
   ATP + Propionyl-CoA + H2CO3 => ADP + Phosphate + H+ + D-methylmalonyl-CoA  (cytosol)
   Genes: PCLDCI_01810

2. L-Isoleucine:2-oxoglutarate aminotransferase (rxn01575_c0), EC 2.6.1.42
   2-Oxoglutarate + L-Isoleucine <=> L-Glutamate + 3MOP  (cytosol)
   Genes: PCLDCI_12720

3. L-Valine:2-oxoglutarate aminotransferase (rxn00903_c0), EC 2.6.1.42, 2.6.1.6
   2-Oxoglutarate + L-Valine <=> L-Glutamate + 3-Methyl-2-oxobutanoate  (cytosol)
   Genes: PCLDCI_12720

4. L-Leucine:2-oxoglutarate aminotransferase (rxn00806_c0), EC 2.6.1.42, 2.6.1.6, 2.6.1.67
   2-Oxoglutarate + L-Leucine <=> L-Glutamate + 4MOP  (cytosol)
   Genes: PCLDCI_12720